One subsystem of BbigeminaBOND (maureencarey/paradigm), a genome-scale metabolic model of an organism or community that the file does not name: 4 reactions and 5 genes.
The model file names no subsystems; reactions are grouped by the subsystem or pathway that their identifiers have in BiGG, VMH, KEGG or MetaCyc, so a group may be only a fragment of its pathway.

reaction | equation | compartment | EC | gene rule | PMID
2-Methylacetyl-CoA thiolase | 2-Methyl-3-acetoacetyl-CoA + Coenzyme A -> Acetyl-CoA + Propanoyl-CoA | cytosol | 2.3.1.16, 2.3.1.9 | BBBOND_0205750-t26_1-p1 | -
2-oxoisovalerate dehydrogenase (acylating; 4-methyl-2-oxopentaoate) | 4-Methyl-2-oxopentanoate + Coenzyme A + Nicotinamide adenine dinucleotide -> CO2 + Isovaleryl-CoA + Nicotinamide adenine dinucleotide - reduced | cytosol | 1.2.1.25 | (BBBOND_0105560-t26_1-p1 and BBBOND_0201230-t26_1-p1 and BBBOND_0305740-t26_1-p1 and BBBOND_0401000-t26_1-p1) or (BBBOND_0105560-t26_1-p1 and BBBOND_0201230-t26_1-p1 and BBBOND_0305740-t26_1-p1) or (BBBOND_0105560-t26_1-p1 and BBBOND_0401000-t26_1-p1) or BBBOND_0105560-t26_1-p1 | -
2-oxoisovalerate dehydrogenase (acylating; 3-methyl-2-oxobutanoate) | 3-Methyl-2-oxobutanoate + Coenzyme A + Nicotinamide adenine dinucleotide -> CO2 + Isobutyryl-CoA + Nicotinamide adenine dinucleotide - reduced | cytosol | 1.2.1.25 | (BBBOND_0105560-t26_1-p1 and BBBOND_0201230-t26_1-p1 and BBBOND_0305740-t26_1-p1 and BBBOND_0401000-t26_1-p1) or (BBBOND_0105560-t26_1-p1 and BBBOND_0201230-t26_1-p1 and BBBOND_0305740-t26_1-p1) or (BBBOND_0105560-t26_1-p1 and BBBOND_0401000-t26_1-p1) or BBBOND_0105560-t26_1-p1 | -
2-oxoisovalerate dehydrogenase (acylating; 3-methyl-2-oxopentanoate) | (S)-3-Methyl-2-oxopentanoate + Coenzyme A + Nicotinamide adenine dinucleotide -> 2-Methylbutanoyl-CoA + CO2 + Nicotinamide adenine dinucleotide - reduced | cytosol | 1.2.1.25 | (BBBOND_0105560-t26_1-p1 and BBBOND_0201230-t26_1-p1 and BBBOND_0305740-t26_1-p1 and BBBOND_0401000-t26_1-p1) or (BBBOND_0105560-t26_1-p1 and BBBOND_0201230-t26_1-p1 and BBBOND_0305740-t26_1-p1) or (BBBOND_0105560-t26_1-p1 and BBBOND_0401000-t26_1-p1) or BBBOND_0105560-t26_1-p1 | -

Subsystem: Valine, leucine and isoleucine degradation